Oxford Tomato Core Model (taritkonuntakiet/dphil-fba-models): fatty acid biosynthesis initiation I
Organism: an organism or community that the file does not name
3 reactions.

- ACETYL-COA + 0.1 aATP + H2CO3 + 0.9 ATP → Pi + 0.8 ADP + 0.2 aADP + MALONYL-COA + 0.9 H+ in the plastid. ACETYL-COA-CARBOXYLTRANSFER-RXN:Acetyl-CoA carboxylase (EC 6.4.1.2), no gene assigned.
- MALONYL-COA + ACP → MALONYL_ACP + CO-A in the plastid. MALONYL-COA-ACP-TRANSACYL-RXN:[Acyl-carrier protein] S-malonyltransferase (EC 2.3.1.39), no gene assigned.
- H+ + ACETYL-COA + MALONYL_ACP → Acetoacetyl_ACPs + CO-A + CARBON-DIOXIDE in the plastid. 2.3.1.180-RXN:Beta-ketoacyl-acyl-carrier-protein synthase III, no gene assigned.